Latilactobacillus_curvatus_ELA214059_testmultiplegenomes (TheMEMOLab/SalmonMicrobialGenomeAtlas_SMGA), a genome-scale metabolic model of Latilactobacillus curvatus: subsystems with one or two reactions

Pentose and glucuronate interconversions
1. L-arabinitol:NADP oxidoreductase (ABTOXy)
   L-arabinitol + NADP+ <-> L-arabinose + H+ + NADPH  (cytosol)
   Genes: Latilactobacillus_curvatus_ELA214059__testmultiplegenomes.RAST.CDS.163 or Latilactobacillus_curvatus_ELA214059__testmultiplegenomes.RAST.CDS.165 or Latilactobacillus_curvatus_ELA214059__testmultiplegenomes.RAST.CDS.998 or Latilactobacillus_curvatus_ELA214059__testmultiplegenomes.RAST.CDS.164

Tryptophan metabolism
1. Acetyl Coenzyme A C-Acetyltransferase (ACACT1r), EC 2.3.1.9
   2 Acetyl-CoA <-> Acetoacetyl-CoA + CoA  (cytosol)
   Genes: Latilactobacillus_curvatus_ELA214059__testmultiplegenomes.RAST.CDS.662 or Latilactobacillus_curvatus_ELA214059__testmultiplegenomes.RAST.CDS.662

Butanoate metabolism
1. acetolactate decarboxylase (ACLDC), EC 4.1.1.5
   (S)-2-Acetolactate + H+ -> (R)-Acetoin + CO2  (cytosol)
   Genes: Latilactobacillus_curvatus_ELA214059__testmultiplegenomes.RAST.CDS.345

Urea cycle
1. Acetylornithine deacetylase, reversible (ACODAr)
   N(2)-acetyl-L-ornithine + H2O <-> Acetate + Ornithine  (cytosol)
   Genes: Latilactobacillus_curvatus_ELA214059__testmultiplegenomes.RAST.CDS.82
2. L-Glutamate 5-Semialdehyde Dehydratase (Spontaneous) (G5SADs)
   L-Glutamate 5-semialdehyde -> 1-Pyrroline-5-carboxylate + H2O + H+  (cytosol)

Benzoate degradation
1. 4-carboxymuconolactone decarboxylase (CMLDC), EC 4.1.1.44
   2-Carboxy-2,5-dihydro-5-oxofuran-2-acetate + H+ -> 5-Oxo-4,5-dihydrofuran-2-acetate + CO2  (cytosol)
   Genes: Latilactobacillus_curvatus_ELA214059__testmultiplegenomes.RAST.CDS.753

Heme synthesis
1. Ferrochelatase, Cytosol (FCLTc)
   Fe2+ + Protoporphyrin -> 2 H+ + Protoheme  (cytosol)
   Genes: Latilactobacillus_curvatus_ELA214059__testmultiplegenomes.RAST.CDS.1178 or Latilactobacillus_curvatus_ELA214059__testmultiplegenomes.RAST.CDS.1179

Nucleotide sugar metabolism
1. Glucose-1-Phosphate Thymidylyltransferase (G1PTT), EC 2.7.7.24
   dTTP + D-Glucose 1-phosphate + H+ -> dTDP-glucose(2-) + Diphosphate  (cytosol)
   Genes: Latilactobacillus_curvatus_ELA214059__testmultiplegenomes.RAST.CDS.3
2. DTDPglucose 4, 6-Dehydratase (TDPGDH), EC 4.2.1.46
   dTDP-glucose(2-) -> dTDP-4-dehydro-6-deoxy-alpha-D-glucose(2-) + H2O  (cytosol)
   Genes: Latilactobacillus_curvatus_ELA214059__testmultiplegenomes.RAST.CDS.247 or Latilactobacillus_curvatus_ELA214059__testmultiplegenomes.RAST.CDS.12 or Latilactobacillus_curvatus_ELA214059__testmultiplegenomes.RAST.CDS.1744 or Latilactobacillus_curvatus_ELA214059__testmultiplegenomes.RAST.CDS.5 or Latilactobacillus_curvatus_ELA214059__testmultiplegenomes.RAST.CDS.248

Miscellaneous
1. Carboxylic Acid Dissociation (H2CO3D)
   CO2 + H2O <-> H+ + Bicarbonate  (cytosol)

Biosynthesis of siderophore group nonribosomal peptides
1. isochorismatase (ICHORT), EC 3.3.2.1
   H2O + Isochorismate -> 2,3-Dihydro-2,3-dihydroxybenzoate + Pyruvate  (cytosol)
   Genes: Latilactobacillus_curvatus_ELA214059__testmultiplegenomes.RAST.CDS.1075 or Latilactobacillus_curvatus_ELA214059__testmultiplegenomes.RAST.CDS.1074

Lysine metabolism
1. L-2-Amino-6-oxopimelate conversion to 2,3,4,5-Tetrahydrodipicolinate (spontaneous) (L2A6ODs)
   L-2-Amino-6-oxopimelate -> H2O + H+ + 2,3,4,5-Tetrahydrodipicolinate  (cytosol)
2. succinyl-diaminopimelate desuccinylase (SDPDS), EC 3.5.1.18
   H2O + N-Succinyl-LL-2,6-diaminoheptanedioate -> LL-2,6-Diaminoheptanedioate + Succinate  (cytosol)
   Genes: Latilactobacillus_curvatus_ELA214059__testmultiplegenomes.RAST.CDS.82

Histone phosphorylation
1. Protein-N(pai)-phosphohistidine:sugar N(pai)-phosphotransferase (PNPPHISPT)
   H+ + Protein N-pros-phosphohistidine + L-Sorbose <-> Protein histidine + L-Sorbose 1-phosphate  (cytosol)
   Genes: Latilactobacillus_curvatus_ELA214059__testmultiplegenomes.RAST.CDS.1378 or Latilactobacillus_curvatus_ELA214059__testmultiplegenomes.RAST.CDS.1098 or Latilactobacillus_curvatus_ELA214059__testmultiplegenomes.RAST.CDS.1457
2. Protein-N(pai)-phosphohistidine:sugar N(pai)-phosphotransferase (PPHNPPT)
   galactitol + Protein N-pros-phosphohistidine -> Galactitol 1-phosphate + Protein histidine  (cytosol)
   Genes: (Latilactobacillus_curvatus_ELA214059__testmultiplegenomes.RAST.CDS.1379 or Latilactobacillus_curvatus_ELA214059__testmultiplegenomes.RAST.CDS.1380) or (Latilactobacillus_curvatus_ELA214059__testmultiplegenomes.RAST.CDS.1379 or Latilactobacillus_curvatus_ELA214059__testmultiplegenomes.RAST.CDS.1380)

Oxidative phosphorylation
1. Inorganic Diphosphatase (PPA), EC 3.6.1.1
   H2O + Diphosphate -> H+ + 2 phosphate  (cytosol)
   Genes: Latilactobacillus_curvatus_ELA214059__testmultiplegenomes.RAST.CDS.335

Vitamin B6 metabolism
1. Pyridoxal Kinase (PYDXK), EC 2.7.1.35
   ATP + Pyridoxal -> ADP + H+ + Pyridoxal 5-phosphate  (cytosol)
2. Pyridoxal 5-Phosphate Phosphatase (PYDXPP), EC 3.1.3.74
   H2O + Pyridoxal 5-phosphate -> phosphate + Pyridoxal  (cytosol)
   Genes: Latilactobacillus_curvatus_ELA214059__testmultiplegenomes.RAST.CDS.183

Lipoate metabolism
1. RE1944 (RE1944C), EC 2.7.7.63, 6.3.1.20
   ATP + Lipoate <-> lipoyl-AMP(1-) + Diphosphate  (cytosol)
   Genes: Latilactobacillus_curvatus_ELA214059__testmultiplegenomes.RAST.CDS.1697

Selenoamino acid metabolism
1. Selenomethionine Adenosyltransferase (SELMETAT), EC 2.5.1.6
   ATP + H2O + selenomethionine -> phosphate + Diphosphate + Se-Adenosylselenomethionine  (cytosol)
   Genes: Latilactobacillus_curvatus_ELA214059__testmultiplegenomes.RAST.CDS.1159

ROS detoxification
1. Superoxide Dismutase (SPODM), EC 1.15.1.1
   2 H+ + 2 superoxide -> Hydrogen peroxide + O2  (cytosol)
   Genes: Latilactobacillus_curvatus_ELA214059__testmultiplegenomes.RAST.CDS.1305
2. Hydrogen-Peroxide:Hydrogen-Peroxide Oxidoreductase Ec:1.11.1.6 (r0010)
   2 Hydrogen peroxide -> 2 H2O + O2  (cytosol)
   Genes: Latilactobacillus_curvatus_ELA214059__testmultiplegenomes.RAST.CDS.1081 or Latilactobacillus_curvatus_ELA214059__testmultiplegenomes.RAST.CDS.1079 or Latilactobacillus_curvatus_ELA214059__testmultiplegenomes.RAST.CDS.1080

Others
1. Peptide-methionine thioredoxin-disulfide S-oxidoreductase (TRDOXOX)
   H2O + Peptide-L-methionine + Oxidized thioredoxin <-> Peptide-L-methionine (R)-S-oxide + Reduced thioredoxin  (cytosol)
   Genes: Latilactobacillus_curvatus_ELA214059__testmultiplegenomes.RAST.CDS.1476

Sulfur metabolism
1. Thioredoxin reductase (EC 1.8.1.9) (TRDRr)
   H+ + NADPH + Oxidized thioredoxin <-> NADP+ + Reduced thioredoxin  (cytosol)
   Genes: Latilactobacillus_curvatus_ELA214059__testmultiplegenomes.RAST.CDS.1563 or Latilactobacillus_curvatus_ELA214059__testmultiplegenomes.RAST.CDS.1417

Tyrosine metabolism
1. Tyrosine Transaminase (TYRTA), EC 2.6.1.1, 2.6.1.5, 2.6.1.57
   2-Oxoglutarate + L-tyrosine <-> 3-(4-hydroxyphenyl)pyruvate + L-glutamate  (cytosol)
   Genes: Latilactobacillus_curvatus_ELA214059__testmultiplegenomes.RAST.CDS.457

Unassigned
1. ATP:(R)-Glycerate 3-Phosphotransferase Ec:2.7.1.31 (r0339)
   ATP + D-glycerate -> 3-Phospho-D-glycerate + ADP + H+  (cytosol)
   Genes: Latilactobacillus_curvatus_ELA214059__testmultiplegenomes.RAST.CDS.815